One subsystem of 55148.0 (lanl/friendlyNets), a genome-scale metabolic model of Deinococcus proteolyticus: 40 reactions and 31 genes.
The model file names no subsystems; reactions are grouped by the subsystem or pathway that their identifiers have in BiGG, VMH, KEGG or MetaCyc, so a group may be only a fragment of its pathway.

1. ATP:CMP phosphotransferase, EC 2.7.4.14, 2.7.4.25
   ATP + CMP + H+ <=> ADP + CDP  (cytosol)
   Genes: ADY27056.1

2. 2'-Deoxycytidine diphosphate:oxidized-thioredoxin 2'-oxidoreductase, EC 1.17.4.1
   CDP + trdrd => H2O + dCDP + trdox  (cytosol)
   Genes: ADY27320.1 and ADY27322.1 and ADY27321.1

3. ATP:dCDP phosphotransferase, EC 2.7.4.6
   dCDP + ATP <=> dCTP + ADP  (cytosol)
   Genes: ADY26445.1

4. ATP:dCMP phosphotransferase, EC 2.7.4.14, 2.7.4.25
   dCMP + ATP + H+ <=> ADP + dCDP  (cytosol)
   Genes: ADY27056.1

5. NADPH:oxidized-thioredoxin oxidoreductase, EC 1.6.4.5, 1.8.1.9
   NADPH + H+ + trdox <=> NADP + trdrd  (cytosol)
   Genes: ADY25993.1 or ADY26029.1 or ADY27510.1 or ADY26865.1

6. 2'-Deoxyuridine 5'-diphosphate:oxidized-thioredoxin 2'-oxidoreductase, EC 1.17.4.1
   UDP + trdrd => H2O + dUDP + trdox  (cytosol)
   Genes: ADY27320.1 and ADY27322.1 and ADY27321.1

7. ATP:dUDP phosphotransferase, EC 2.7.4.6
   dUDP + ATP <=> dUTP + ADP  (cytosol)
   Genes: ADY26445.1

8. dUTP nucleotidohydrolase, EC 3.6.1.19, 3.6.1.23
   H2O + dUTP => PPi + 2 H+ + dUMP  (cytosol)
   Genes: ADY26724.1

9. ATP:dUMP phosphotransferase, EC 2.7.4.4, 2.7.4.9
   ATP + H+ + dUMP <=> ADP + dUDP  (cytosol)
   Genes: ADY26823.1

10. 2'-Deoxyuridine 5'-monophosphate phosphohydrolase, EC 3.1.3.5
   H2O + dUMP => Phosphate + Deoxyuridine  (cytosol)
   Genes: ADY25216.1 or ADY25676.1 or ADY27241.1 or ADY25676.1

11. ATP:deoxyuridine 5'-phosphotransferase, EC 2.7.1.21
   Deoxyuridine + ATP => ADP + H+ + dUMP  (cytosol)
   Genes: ADY27726.1

12. 5,10-Methylenetetrahydrofolate:dUMP C-methyltransferase, EC 2.1.1.45
   5-10-Methylenetetrahydrofolate + dUMP => dTMP + Dihydrofolate  (cytosol)
   Genes: ADY26891.1

13. Thymidylate 5'-phosphohydrolase, EC 3.1.3.35, 3.1.3.5
   dTMP + H2O => Phosphate + Thymidine  (cytosol)
   Genes: ADY25216.1 or ADY27241.1 or ADY25676.1

14. thymidine:phosphate deoxy-alpha-D-ribosyltransferase, EC 2.4.2.2, 2.4.2.4
   Thymidine + Phosphate <=> Thymine + deoxyribose-1-phosphate  (cytosol)
   Genes: ADY26769.1

15. deoxyuridine:orthophosphate 2-deoxy-D-ribosyltransferase, EC 2.4.2.1, 2.4.2.23, 2.4.2.3
   Phosphate + Deoxyuridine <=> Uracil + deoxyribose-1-phosphate  (cytosol)
   Genes: ADY26341.1 or ADY26769.1

16. UMP:diphosphate phospho-alpha-D-ribosyltransferase, EC 2.4.2.9
   Uracil + PRPP => PPi + H+ + UMP  (cytosol)
   Genes: ADY26552.1 and ADY26059.1

17. Uridine 5'-monophosphate phosphohydrolase, EC 3.1.3.5
   H2O + UMP => Uridine + Phosphate  (cytosol)
   Genes: ADY27241.1 or ADY25676.1 or ADY25216.1

18. Uridine:phosphate alpha-D-ribosyltransferase, EC 2.4.2.2, 2.4.2.3
   Phosphate + Uridine <=> Uracil + Ribose 1-phosphate  (cytosol)
   Genes: ADY26769.1

19. Cytidine:orthophosphate alpha-D-ribosyltransferase, EC 2.4.2.2
   Phosphate + Cytidine <=> Cytosine + Ribose 1-phosphate  (cytosol)
   Genes: ADY26769.1

20. ATP:UMP phosphotransferase, EC 2.7.4.14, 2.7.4.22, 2.7.4.4
   ATP + H+ + UMP <=> ADP + UDP  (cytosol)
   Genes: ADY25540.1

21. ATP:thymidine 5'-phosphotransferase, EC 2.7.1.21
   ATP + Thymidine => ADP + H+ + dTMP  (cytosol)
   Genes: ADY27726.1

22. ATP:dTMP phosphotransferase, EC 2.7.4.12, 2.7.4.13, 2.7.4.9
   ATP + H+ + dTMP <=> ADP + dTDP  (cytosol)
   Genes: ADY26823.1

23. ATP:dTDP phosphotransferase, EC 2.7.4.6
   dTDP + ATP <=> ADP + TTP  (cytosol)
   Genes: ADY26445.1

24. ATP:CDP phosphotransferase, EC 2.7.4.6
   ATP + CDP <=> ADP + CTP  (cytosol)
   Genes: ADY26445.1

25. CTP diphosphohydrolase (diphosphate-forming), EC 3.6.1.-, 3.6.1.65, 3.6.1.8
   H2O + CTP => PPi + CMP + 2 H+  (cytosol)
   Genes: ADY26013.1

26. ATP:2'-deoxy-5-hydroxymethylcytidine-5'-diphosphate phosphotransferase, EC 2.7.4.6
   2'-Deoxy-5-hydroxymethylcytidine-5'-diphosphate + ATP => 2'-Deoxy-5-hydroxymethylcytidine-5'-triphosphate + ADP  (cytosol)
   Genes: ADY26445.1

27. 2'-Deoxycytidine 5'-monophosphate phosphohydrolase, EC 3.1.3.-, 3.1.3.5
   H2O + dCMP => Deoxycytidine + Phosphate  (cytosol)
   Genes: ADY25676.1 or ADY27241.1 or ADY25216.1

28. Deoxycytidine aminohydrolase, EC 3.5.4.14, 3.5.4.5
   H2O + H+ + Deoxycytidine => NH3 + Deoxyuridine  (cytosol)
   Genes: ADY25432.1

29. dCMP aminohydrolase, EC 3.5.4.12
   H2O + H+ + dCMP => dUMP + NH3  (cytosol)
   Genes: ADY26892.1

30. Orotidine-5'-phosphate:diphosphate phospho-alpha-D-ribosyl-transferase, EC 2.4.2.10
   PRPP + Orotate => PPi + H+ + Orotidylic acid  (cytosol)
   Genes: ADY25476.1

31. orotidine-5'-phosphate carboxy-lyase (UMP-forming), EC 4.1.1.23
   Orotidylic acid + H+ => UMP + CO2  (cytosol)
   Genes: ADY26453.1

32. (S)-Dihydroorotate amidohydrolase, EC 3.5.2.3
   H2O + S-Dihydroorotate <=> N-Carbamoyl-L-aspartate + H+  (cytosol)
   Genes: ADY26549.1

33. Cytidine-5'-monophosphate phosphohydrolase, EC 3.1.3.5, 3.1.3.91
   H2O + CMP => Cytidine + Phosphate  (cytosol)
   Genes: ADY25216.1 or ADY27241.1 or ADY25676.1

34. Cytidine aminohydrolase, EC 3.5.4.5
   H2O + H+ + Cytidine => NH3 + Uridine  (cytosol)
   Genes: ADY25432.1

35. hydrogen-carbonate:L-glutamine amido-ligase (ADP-forming, carbamate-phosphorylating), EC 6.3.5.5
   H2O + 2 ATP + L-Glutamine + H2CO3 => 2 ADP + Phosphate + L-Glutamate + 2 H+ + Carbamoylphosphate  (cytosol)
   Genes: ADY25687.1 and ADY25391.1

36. Carbamoyl-phosphate:L-aspartate carbamoyltransferase, EC 2.1.3.2
   L-Aspartate + Carbamoylphosphate => Phosphate + H+ + N-Carbamoyl-L-aspartate  (cytosol)
   Genes: ADY26551.1

37. ATP:UDP phosphotransferase, EC 2.7.4.6
   ATP + UDP <=> ADP + UTP  (cytosol)
   Genes: ADY26445.1

38. Uridine triphosphate pyrophosphohydrolase, EC 3.6.1.19, 3.6.1.8
   H2O + UTP => PPi + 2 H+ + UMP  (cytosol)
   Genes: ADY26013.1

39. UTP:L-glutamine amido-ligase (ADP-forming), EC 6.3.4.2
   H2O + ATP + L-Glutamine + UTP => ADP + Phosphate + L-Glutamate + CTP + 2 H+  (cytosol)
   Genes: ADY25671.1

40. UTP:ammonia ligase(ADP-forming), EC 6.3.4.2
   ATP + NH3 + UTP => ADP + Phosphate + CTP + 2 H+  (cytosol)
   Genes: ADY25671.1

Subsystem: Pyrimidine metabolism